One subsystem of Gut microbiome atlas model msp_0835, a genome-scale metabolic model of Clostridiales bacterium 41 21 two genomes (metagenomic species pangenome msp_0835): 8 reactions.
The model file names no subsystems; reactions are grouped by the subsystem or pathway that their identifiers have in BiGG, VMH, KEGG or MetaCyc, so a group may be only a fragment of its pathway.

- H2O + Glycerophosphocholine => Glycerol-3-phosphate + Choline in the cytosol. sn-Glycero-3-phosphocholine glycerophosphohydrolase (EC 3.1.4.2, 3.1.4.46), no gene assigned.
- Glycerol-3-phosphate + CDP-diacylglycerol => CMP + Phosphatidylglycerophosphate in the cytosol. CDPdiacylglycerol:sn-glycerol-3-phosphate 3-phosphatidyltransferase (EC 2.7.8.5), no gene assigned.
- H2O + Glycerophosphoethanolamine => Glycerol-3-phosphate + Aminoethanol in the cytosol. sn-Glycero-3-phosphoethanolamine glycerophosphohydrolase (EC 3.1.4.2, 3.1.4.46), no gene assigned.
- Aminoethanol => NH3 + Acetaldehyde in the cytosol. Ethanolamine ammonia-lyase (EC 4.3.1.7), no gene assigned.
- CTP + 1,2-diacyl-sn-glycerol 3-phosphate <=> PPi + CDP-diacylglycerol in the cytosol. CTP:phosphatidate cytidyltransferase (EC 2.7.7.41), no gene assigned.
- CDP-diacylglycerol + Phosphatidylglycerol => CMP + Cardiolipin in the cytosol. rxn06081 (EC 2.7.8.-), no gene assigned.
- 2 Phosphatidylglycerol <=> Glycerol + Cardiolipin in the cytosol. cardiolipin synthase (EC 2.7.8.-), no gene assigned.
- NADPH + H+ + Acylglycerone phosphate => NADP + 1-Acyl-sn-glycerol 3-phosphate in the cytosol. rxn06233 (EC 1.1.1.101), no gene assigned.

Subsystem: Glycerophospholipid metabolism